947_or_mb1_mdr_rdr_dp_mb2_lib_bz_fix (JorgeAEP/JorgeEspejel_MasterThesis): Glycerophospholipid metabolism
Organism: an organism or community that the file does not name
116 reactions and 18 genes.
The model file names no subsystems; reactions are grouped by the subsystem or pathway that their identifiers have in BiGG, VMH, KEGG or MetaCyc, so a group may be only a fragment of its pathway.

reaction | equation | compartment | EC | gene rule | PMID
2 acyl acyl carrier protein glycerophospho glycerol acyltransferase  n C160 | 2-Acyl-sn-glycero-3-phosphoglycerol (n-C16:0) + Palmitoyl-ACP (n-C16:0ACP) -> Acyl carrier protein + Phosphatidylglycerol (dihexadecanoyl, n-C16:0) | cytosol | - | BCAAOG_03579 | -
2 acyl acyl carrier protein glycerophospho glycerol acyltransferase  n C160 | 2-Acyl-sn-glycero-3-phosphoglycerol (n-C18:1) + Cis-octadec-11-enoyl-[acyl-carrier protein] (n-C18:1) -> Acyl carrier protein + Phosphatidylglycerol (dioctadec-11-enoyl, n-C18:1) | cytosol | - | BCAAOG_03579 | -
2 acyl acyl carrier protein glycerophospho glycerol acyltransferase  n C160 | 2-Acyl-sn-glycero-3-phosphoethanolamine (n-C16:0) + Palmitoyl-ACP (n-C16:0ACP) -> Acyl carrier protein + Phosphatidylethanolamine (dihexadecanoyl, n-C16:0) | cytosol | - | BCAAOG_03579 | -
2 acyl acyl carrier protein glycerophospho glycerol acyltransferase  n C160 | 2-Acyl-sn-glycero-3-phosphoethanolamine (n-C18:1) + Cis-octadec-11-enoyl-[acyl-carrier protein] (n-C18:1) -> Acyl carrier protein + Phosphatidylethanolamine (dioctadec-11-enoyl, n-C18:1) | cytosol | - | BCAAOG_03579 | -
2-acyl-glycerophospho-ethanolamine acyltransferase (n-C12:0) | 2-Acyl-sn-glycero-3-phosphoethanolamine (n-C12:0) + ATP + Dodecanoate (n-C12:0) -> AMP + Phosphatidylethanolamine (didodecanoyl, n-C12:0) + Diphosphate | cytosol | - | - | -
2-acyl-glycerophospho-ethanolamine acyltransferase (n-C14:1) | 2-Acyl-sn-glycero-3-phosphoethanolamine (n-C14:1) + ATP + Tetradecenoate (n-C14:1) -> AMP + Phosphatidylethanolamine (ditetradec-7-enoyl, n-C14:1) + Diphosphate | cytosol | - | - | -
2-acyl-glycerophospho-ethanolamine acyltransferase (n-C18:0) | 2-Acyl-sn-glycero-3-phosphoethanolamine (n-C18:0) + ATP + Octadecanoate (n-C18:0) -> AMP + Phosphatidylethanolamine (dioctadecanoyl, n-C18:0) + Diphosphate | cytosol | 2.3.1.40 | - | -
2-acyl-glycerophospho-glycerol acyltransferase (n-C18:0) | 2-Acyl-sn-glycero-3-phosphoglycerol (n-C18:0) + ATP + Octadecanoate (n-C18:0) -> AMP + Phosphatidylglycerol (dioctadecanoyl, n-C18:0) + Diphosphate | cytosol | - | - | -
Acyl-(acyl carrier protein):phosphate acyltransferase (C14:0) | H+ + Myristoyl-ACP (n-C14:0ACP) + Phosphate -> Acyl carrier protein + Tetradecanoyl-phosphate (n-C14:0) | cytosol | - | BCAAOG_01554 or (BCAAOG_01554 and BCAAOG_03319) | -
Acylphosphatase (C14:0) | H2O + Tetradecanoyl-phosphate (n-C14:0) -> 2 H+ + Phosphate + Tetradecanoate (n-C14:0) | cytosol | - | - | -
2-acyl-glycerophospho-ethanolamine acyltransferase (n-C14:0) | 2-Acyl-sn-glycero-3-phosphoethanolamine (n-C14:0) + ATP + Tetradecanoate (n-C14:0) -> AMP + Phosphatidylethanolamine (ditetradecanoyl, n-C14:0) + Diphosphate | cytosol | - | - | -
Acyl-(acyl carrier protein):phosphate acyltransferase (C16:0) | H+ + Palmitoyl-ACP (n-C16:0ACP) + Phosphate -> Acyl carrier protein + Hexadecanoyl-phosphate (n-C16:0) | cytosol | - | BCAAOG_01554 or (BCAAOG_01554 and BCAAOG_03319) | -
Acyl-phosphate:glycerol-3-phosphate acyltransferase (C16:0) | Glycerol 3-phosphate + Hexadecanoyl-phosphate (n-C16:0) -> 1-hexadecanoyl-sn-glycerol 3-phosphate + H+ + Phosphate | cytosol | - | BCAAOG_01385 | -
1-hexadecanoyl-sn-glycerol 3-phosphate O-acyltransferase (n-C16:0) | 1-hexadecanoyl-sn-glycerol 3-phosphate + Palmitoyl-ACP (n-C16:0ACP) -> Acyl carrier protein + 1,2-dihexadecanoyl-sn-glycerol 3-phosphate | cytosol | 2.3.1.51 | BCAAOG_01563 | -
CDP-diacylglycerol synthetase (n-C16:0) | CTP + H+ + 1,2-dihexadecanoyl-sn-glycerol 3-phosphate -> CDP-1,2-dihexadecanoylglycerol + Diphosphate | cytosol | 2.7.7.41 | BCAAOG_03599 | -
Phosphatidylglycerol synthase (n-C16:0) | CDP-1,2-dihexadecanoylglycerol + Glycerol 3-phosphate -> CMP + H+ + Phosphatidylglycerophosphate (dihexadecanoyl, n-C16:0) | cytosol | 2.7.8.5 | BCAAOG_03578 | -
Phosphatidylserine syntase (n-C16:0) | CDP-1,2-dihexadecanoylglycerol + L-Serine -> CMP + H+ + Phosphatidylserine (dihexadecanoyl, n-C16:0) | cytosol | 2.7.8.8 | BCAAOG_03608 | -
Phosphatidylserine decarboxylase (n-C16:0) | H+ + Phosphatidylserine (dihexadecanoyl, n-C16:0) -> CO2 + Phosphatidylethanolamine (dihexadecanoyl, n-C16:0) | cytosol | 4.1.1.65 | BCAAOG_03609 | -
Phosphatidate phosphatase (n-C16:0) | H2O + 1,2-dihexadecanoyl-sn-glycerol 3-phosphate -> 1,2-Diacyl-sn-glycerol (dihexadecanoyl, n-C16:0) + Phosphate | cytosol | 3.1.3.4 | - | -
Diacylglycerol kinase (n-C16:0) | 1,2-Diacyl-sn-glycerol (dihexadecanoyl, n-C16:0) + ATP -> ADP + H+ + 1,2-dihexadecanoyl-sn-glycerol 3-phosphate | cytosol | 2.7.1.107 | BCAAOG_02415 | -
Acyl-(acyl carrier protein):phosphate acyltransferase (C18:1) | H+ + Cis-octadec-11-enoyl-[acyl-carrier protein] (n-C18:1) + Phosphate -> Acyl carrier protein + Octadecanoyl-phosphate (n-C18:1) | cytosol | - | BCAAOG_01554 or (BCAAOG_01554 and BCAAOG_03319) | -
Acyl-phosphate:glycerol-3-phosphate acyltransferase (C18:1) | Glycerol 3-phosphate + Octadecanoyl-phosphate (n-C18:1) -> 1-octadec-11-enoyl-sn-glycerol 3-phosphate + H+ + Phosphate | cytosol | - | BCAAOG_01385 | -
1-octadec-7-enoyl-sn-glycerol 3-phosphate O-acyltransferase (n-C18:1) | 1-octadec-11-enoyl-sn-glycerol 3-phosphate + Cis-octadec-11-enoyl-[acyl-carrier protein] (n-C18:1) -> Acyl carrier protein + 1,2-dioctadec-11-enoyl-sn-glycerol 3-phosphate | cytosol | 2.3.1.51 | BCAAOG_01563 | -
CDP-diacylglycerol synthetase (n-C18:1) | CTP + H+ + 1,2-dioctadec-11-enoyl-sn-glycerol 3-phosphate -> CDP-1,2-dioctadec-11-enoylglycerol + Diphosphate | cytosol | 2.7.7.41 | BCAAOG_03599 | -
Phosphatidylglycerol synthase (n-C18:1) | CDP-1,2-dioctadec-11-enoylglycerol + Glycerol 3-phosphate -> CMP + H+ + Phosphatidylglycerophosphate (dioctadec-11-enoyl, n-C18:1) | cytosol | 2.7.8.5 | BCAAOG_03578 | -
Phosphatidylserine syntase (n-C18:1) | CDP-1,2-dioctadec-11-enoylglycerol + L-Serine -> CMP + H+ + Phosphatidylserine (dioctadec-11-enoyl, n-C18:1) | cytosol | 2.7.8.8 | - | -
Phosphatidylserine decarboxylase (n-C18:1) | H+ + Phosphatidylserine (dioctadec-11-enoyl, n-C18:1) -> CO2 + Phosphatidylethanolamine (dioctadec-11-enoyl, n-C18:1) | cytosol | 4.1.1.65 | BCAAOG_03609 | -
Phosphatidate phosphatase (n-C18:1) | H2O + 1,2-dioctadec-11-enoyl-sn-glycerol 3-phosphate -> 1,2-Diacyl-sn-glycerol (dioctadec-11-enoyl, n-C18:1) + Phosphate | cytosol | - | - | -
Diacylglycerol kinase (n-C18:1) | 1,2-Diacyl-sn-glycerol (dioctadec-11-enoyl, n-C18:1) + ATP -> ADP + H+ + 1,2-dioctadec-11-enoyl-sn-glycerol 3-phosphate | cytosol | - | BCAAOG_02415 | -
Aldose reductase (acetol) | Acetol cytosol + H+ + NADH -> (R)-Propane-1,2-diol + NAD+ | cytosol | - | - | -
Diacylglycerol kinase (n-C12:0) | 1,2-Diacyl-sn-glycerol (didodecanoyl, n-C12:0) + ATP -> ADP + H+ + 1,2-didodecanoyl-sn-glycerol 3-phosphate | cytosol | - | BCAAOG_02415 | -
CDP-diacylglycerol synthetase (n-C12:0) | CTP + H+ + 1,2-didodecanoyl-sn-glycerol 3-phosphate -> CDP-1,2-didodecanoylglycerol + Diphosphate | cytosol | 2.7.7.41 | BCAAOG_03599 | -
Phosphatidylglycerol synthase (n-C12:0) | CDP-1,2-didodecanoylglycerol + Glycerol 3-phosphate -> CMP + H+ + Phosphatidylglycerophosphate (didodecanoyl, n-C12:0) | cytosol | 2.7.8.5 | BCAAOG_03578 | -
Phosphatidylglycerol phosphate phosphatase (n-C14:0) | H2O + Phosphatidylglycerophosphate (didodecanoyl, n-C12:0) -> Phosphatidylglycerol (didodecanoyl, n-C12:0) + Phosphate | cytosol | 3.1.3.27 | - | -
Diacylglycerol kinase (n-C14:0) | 1,2-Diacyl-sn-glycerol (ditetradecanoyl, n-C14:0) + ATP -> ADP + H+ + 1,2-ditetradecanoyl-sn-glycerol 3-phosphate | cytosol | - | BCAAOG_02415 | -
CDP-diacylglycerol synthetase (n-C14:0) | CTP + H+ + 1,2-ditetradecanoyl-sn-glycerol 3-phosphate -> CDP-1,2-ditetradecanoylglycerol + Diphosphate | cytosol | 2.7.7.41 | BCAAOG_03599 | -
Phosphatidylglycerol synthase (n-C14:0) | CDP-1,2-ditetradecanoylglycerol + Glycerol 3-phosphate -> CMP + H+ + Phosphatidylglycerophosphate (ditetradecanoyl, n-C14:0) | cytosol | - | BCAAOG_03578 | -
Phosphatidylglycerol phosphate phosphatase (n-C14:0) | H2O + Phosphatidylglycerophosphate (ditetradecanoyl, n-C14:0) -> Phosphatidylglycerol (ditetradecanoyl, n-C14:0) + Phosphate | cytosol | - | - | -
Diacylglycerol kinase (n-C14:1) | 1,2-Diacyl-sn-glycerol (ditetradec-7-enoyl, n-C14:1) + ATP -> ADP + H+ + 1,2-ditetradec-7-enoyl-sn-glycerol 3-phosphate | cytosol | - | BCAAOG_02415 | -
CDP-diacylglycerol synthetase (n-C14:1) | CTP + H+ + 1,2-ditetradec-7-enoyl-sn-glycerol 3-phosphate -> CDP-1,2-ditetradec-7-enoylglycerol + Diphosphate | cytosol | 2.7.7.41 | BCAAOG_03599 | -
Phosphatidylglycerol synthase (n-C14:1) | CDP-1,2-ditetradec-7-enoylglycerol + Glycerol 3-phosphate -> CMP + H+ + Phosphatidylglycerophosphate (ditetradec-7-enoyl, n-C14:1) | cytosol | - | BCAAOG_03578 | -
Phosphatidylglycerol phosphate phosphatase (n-C14:1) | H2O + Phosphatidylglycerophosphate (ditetradec-7-enoyl, n-C14:1) -> Phosphatidylglycerol (ditetradec-7-enoyl, n-C14:1) + Phosphate | cytosol | - | - | -
Diacylglycerol kinase (n-C16:1) | 1,2-Diacyl-sn-glycerol (dihexadec-9-enoyl, n-C16:1) + ATP -> ADP + H+ + 1,2-dihexadec-9-enoyl-sn-glycerol 3-phosphate | cytosol | - | BCAAOG_02415 | -
CDP-diacylglycerol synthetase (n-C16:1) | CTP + H+ + 1,2-dihexadec-9-enoyl-sn-glycerol 3-phosphate -> CDP-1,2-dihexadec-9-enoylglycerol + Diphosphate | cytosol | 2.7.7.41 | BCAAOG_03599 | -
Phosphatidylglycerol synthase (n-C16:1) | CDP-1,2-dihexadec-9-enoylglycerol + Glycerol 3-phosphate -> CMP + H+ + Phosphatidylglycerophosphate (dihexadec-9-enoyl, n-C16:1) | cytosol | 2.7.8.5 | BCAAOG_03578 | -
Phosphatidylserine syntase (n-C16:1) | CDP-1,2-dihexadec-9-enoylglycerol + L-Serine -> CMP + H+ + Phosphatidylserine (dihexadec-9-enoyl, n-C16:1) | cytosol | 2.7.8.8 | - | -
Phosphatidylserine decarboxylase (n-C16:1) | H+ + Phosphatidylserine (dihexadec-9-enoyl, n-C16:1) -> CO2 + Phosphatidylethanolamine (dihexadec-9enoyl, n-C16:1) | cytosol | 4.1.1.65 | BCAAOG_03609 | -
Diacylglycerol kinase (n-C18:0) | 1,2-Diacyl-sn-glycerol (dioctadecanoyl, n-C18:0) + ATP -> ADP + H+ + 1,2-dioctadecanoyl-sn-glycerol 3-phosphate | cytosol | - | BCAAOG_02415 | -
CDP-diacylglycerol synthetase (n-C18:0) | CTP + H+ + 1,2-dioctadecanoyl-sn-glycerol 3-phosphate -> CDP-1,2-dioctadecanoylglycerol + Diphosphate | cytosol | 2.7.7.41 | BCAAOG_03599 | -
Phosphatidylglycerol synthase (n-C18:0) | CDP-1,2-dioctadecanoylglycerol + Glycerol 3-phosphate -> CMP + H+ + Phosphatidylglycerophosphate (dioctadecanoyl, n-C18:0) | cytosol | 2.7.8.5 | BCAAOG_03578 | -
Glycerophosphodiester phosphodiesterase (Glycerophosphocholine) | Sn-Glycero-3-phosphocholine + H2O -> Choline + Glycerol 3-phosphate + H+ | cytosol | 3.1.4.2, 3.1.4.46 | BCAAOG_00804 | -
Glycerol-3-phosphate acyltransferase (C16:0) | Glycerol 3-phosphate + Palmitoyl-ACP (n-C16:0ACP) -> 1-hexadecanoyl-sn-glycerol 3-phosphate + Acyl carrier protein | cytosol | 2.3.1.15 | BCAAOG_02513 or BCAAOG_03319 | -
Glycerol-3-phosphate acyltransferase (C18:1) | Glycerol 3-phosphate + Cis-octadec-11-enoyl-[acyl-carrier protein] (n-C18:1) -> 1-octadec-11-enoyl-sn-glycerol 3-phosphate + Acyl carrier protein | cytosol | 2.3.1.15 | BCAAOG_02513 or BCAAOG_03319 | -
Glycerol 3 phosphate dehydrogenase  NAD | Dihydroxyacetone phosphate + H+ + NADH <-> Glycerol 3-phosphate + NAD+ | cytosol | 1.1.1.8, 1.1.1.94 | BCAAOG_01759 | -
Glycerol 3 phosphate dehydrogenase  menaquinone 7 | Glycerol 3-phosphate + Menaquinone 7 -> Dihydroxyacetone phosphate + Menaquinol 7 | cytosol | - | BCAAOG_00626 | -
Lysophospholipase L2 (2-acylglycerophosphoethanolamine, n-C16:0) | 2-Acyl-sn-glycero-3-phosphoethanolamine (n-C16:0) + H2O -> Sn-Glycero-3-phosphoethanolamine + H+ + Hexadecanoate (n-C16:0) | cytosol | 3.1.1.5 | BCAAOG_00643 | -
Glycerophosphodiester phosphodiesterase (Glycerophosphoethanolamine) | Sn-Glycero-3-phosphoethanolamine + H2O -> Ethanolamine + Glycerol 3-phosphate + H+ | cytosol | 3.1.4.2, 3.1.4.46 | BCAAOG_00804 | -
Lysophospholipase L2 (2-acylglycerophosphoethanolamine, n-C16:1) | 2-Acyl-sn-glycero-3-phosphoethanolamine (n-C16:1) + H2O -> Sn-Glycero-3-phosphoethanolamine + H+ + Hexadecenoate (n-C16:1) | cytosol | - | BCAAOG_00643 | -
Lysophospholipase L2 (2-acylglycerophosphoethanolamine, n-C18:1) | 2-Acyl-sn-glycero-3-phosphoethanolamine (n-C18:1) + H2O -> Sn-Glycero-3-phosphoethanolamine + H+ + Octadecenoate (n-C18:1) | cytosol | - | BCAAOG_00643 | -
Lysophospholipase L2 (2-acylglycerophosphoglycerol, n-C16:0) | 2-Acyl-sn-glycero-3-phosphoglycerol (n-C16:0) + H2O -> Glycerophosphoglycerol + H+ + Hexadecanoate (n-C16:0) | cytosol | - | BCAAOG_00643 | -
Glycerophosphodiester phosphodiesterase (Glycerophosphoglycerol) | Glycerophosphoglycerol + H2O -> Glycerol 3-phosphate + Glycerol + H+ | cytosol | 3.1.4.46 | - | -
Lysophospholipase L2 (2-acylglycerophosphoglycerol, n-C16:1) | 2-Acyl-sn-glycero-3-phosphoglycerol (n-C16:1) + H2O -> Glycerophosphoglycerol + H+ + Hexadecenoate (n-C16:1) | cytosol | - | BCAAOG_00643 | -
Lysophospholipase L2 (2-acylglycerophosphoglycerol, n-C18:1) | 2-Acyl-sn-glycero-3-phosphoglycerol (n-C18:1) + H2O -> Glycerophosphoglycerol + H+ + Octadecenoate (n-C18:1) | cytosol | - | BCAAOG_00643 | -
Phosphatidylglycerol phosphate phosphatase (periplasm, n-C14:0) | H2O + Phosphatidylglycerophosphate (didodecanoyl, n-C12:0) -> Phosphatidylglycerol (didodecanoyl, n-C12:0) + Phosphate | periplasm | 3.1.3.27 | - | -
Cardiolipin synthase (periplasmic, n-C12:0) | 2 Phosphatidylglycerol (didodecanoyl, n-C12:0) <-> Cardiolipin (tetradodecanoyl, n-C12:0) + Glycerol | periplasm | - | BCAAOG_01986 | -
Cardiolipin hydrolase (periplasm, n-C12:0) | Cardiolipin (tetradodecanoyl, n-C12:0) + H2O -> H+ + 1,2-didodecanoyl-sn-glycerol 3-phosphate + Phosphatidylglycerol (didodecanoyl, n-C12:0) | periplasm | - | - | -
Phosphatidate phosphatase (periplasmic, n-C12:0) | H2O + 1,2-didodecanoyl-sn-glycerol 3-phosphate -> 1,2-Diacyl-sn-glycerol (didodecanoyl, n-C12:0) + Phosphate | periplasm | - | - | -
Cardiolipin synthase (periplasmic, n-C14:0) | 2 Phosphatidylglycerol (ditetradecanoyl, n-C14:0) <-> Cardiolipin (tetratetradecanoyl, n-C14:0) + Glycerol | periplasm | - | BCAAOG_01986 | -
Cardiolipin hydrolase (periplasm, n-C14:0) | Cardiolipin (tetratetradecanoyl, n-C14:0) + H2O -> H+ + 1,2-ditetradecanoyl-sn-glycerol 3-phosphate + Phosphatidylglycerol (ditetradecanoyl, n-C14:0) | periplasm | - | - | -
Phosphatidate phosphatase (periplasmic, n-C14:0) | H2O + 1,2-ditetradecanoyl-sn-glycerol 3-phosphate -> 1,2-Diacyl-sn-glycerol (ditetradecanoyl, n-C14:0) + Phosphate | periplasm | - | - | -
Cardiolipin synthase (periplasmic, n-C14:1) | 2 Phosphatidylglycerol (ditetradec-7-enoyl, n-C14:1) <-> Cardiolipin (tetratetradec-7-enoyl, n-C14:1) + Glycerol | periplasm | - | BCAAOG_01986 | -
Cardiolipin hydrolase (periplasm, n-C14:1) | Cardiolipin (tetratetradec-7-enoyl, n-C14:1) + H2O -> H+ + 1,2-ditetradec-7-enoyl-sn-glycerol 3-phosphate + Phosphatidylglycerol (ditetradec-7-enoyl, n-C14:1) | periplasm | - | - | -
Phosphatidate phosphatase (periplasmic, n-C14:1) | H2O + 1,2-ditetradec-7-enoyl-sn-glycerol 3-phosphate -> 1,2-Diacyl-sn-glycerol (ditetradec-7-enoyl, n-C14:1) + Phosphate | periplasm | - | - | -
Cardiolipin synthase (periplasmic, n-C16:1) | 2 Phosphatidylglycerol (dihexadec-9-enoyl, n-C16:1) <-> Cardiolipin (tetrahexadec-9-enoyl, n-C16:1) + Glycerol | periplasm | - | BCAAOG_01986 | -
Cardiolipin hydrolase (periplasm, n-C16:1) | Cardiolipin (tetrahexadec-9-enoyl, n-C16:1) + H2O -> H+ + 1,2-dihexadec-9-enoyl-sn-glycerol 3-phosphate + Phosphatidylglycerol (dihexadec-9-enoyl, n-C16:1) | periplasm | - | - | -
Phosphatidate phosphatase (periplasmic, n-C16:1) | H2O + 1,2-dihexadec-9-enoyl-sn-glycerol 3-phosphate -> 1,2-Diacyl-sn-glycerol (dihexadec-9-enoyl, n-C16:1) + Phosphate | periplasm | - | - | -
Phospholipase A2 (phosphatidate, n-C16:1) (periplasm) | H2O + 1,2-dihexadec-9-enoyl-sn-glycerol 3-phosphate -> 1-hexadec-9-enoyl-sn-glycerol 3-phosphate + H+ + Hexadecenoate (n-C16:1) | periplasm | - | BCAAOG_01872 | -
Lysophospholipase L1 (2-acylglycerophosphotidate, n-C16:1) (periplasm) | 1-hexadec-9-enoyl-sn-glycerol 3-phosphate + H2O -> Glycerol 3-phosphate + H+ + Hexadecenoate (n-C16:1) | periplasm | - | BCAAOG_00326 | -
Phospholipase A1 (phosphatidylglycerol, n-C16:1) (periplasm) | H2O + Phosphatidylglycerol (dihexadec-9-enoyl, n-C16:1) -> 2-Acyl-sn-glycero-3-phosphoglycerol (n-C16:1) + H+ + Hexadecenoate (n-C16:1) | periplasm | - | BCAAOG_01872 | -
Phospholipase A2 (phosphatidylglycerol, n-C16:1) (periplasm) | H2O + Phosphatidylglycerol (dihexadec-9-enoyl, n-C16:1) -> 1-Acyl-sn-glycero-3-phosphoglycerol (n-C16:1) + H+ + Hexadecenoate (n-C16:1) | periplasm | - | BCAAOG_01872 | -
Lysophospholipase L1 (2-acylglycerophosphoglycerol, n-C16:1) (periplasm) | 1-Acyl-sn-glycero-3-phosphoglycerol (n-C16:1) + H2O -> Glycerophosphoglycerol + H+ + Hexadecenoate (n-C16:1) | periplasm | - | BCAAOG_00326 | -
Cardiolipin synthase (periplasmic, n-C18:0) | 2 Phosphatidylglycerol (dioctadecanoyl, n-C18:0) <-> Cardiolipin (tetraoctadecanoyl, n-C18:0) + Glycerol | periplasm | - | BCAAOG_01986 | -
Cardiolipin hydrolase (periplasm, n-C18:0) | Cardiolipin (tetraoctadecanoyl, n-C18:0) + H2O -> H+ + 1,2-dioctadecanoyl-sn-glycerol 3-phosphate + Phosphatidylglycerol (dioctadecanoyl, n-C18:0) | periplasm | - | - | -
Phosphatidate phosphatase (periplasmic, n-C18:0) | H2O + 1,2-dioctadecanoyl-sn-glycerol 3-phosphate -> 1,2-Diacyl-sn-glycerol (dioctadecanoyl, n-C18:0) + Phosphate | periplasm | - | - | -
Phospholipase A1 (phosphatidylglycerol, n-C18:0) (periplasm) | H2O + Phosphatidylglycerol (dioctadecanoyl, n-C18:0) -> 2-Acyl-sn-glycero-3-phosphoglycerol (n-C18:0) + H+ + Octadecanoate (n-C18:0) | periplasm | - | BCAAOG_01872 | -
Phosphatidylglycerol phosphate phosphatase (periplasm, n-C14:0) | H2O + Phosphatidylglycerophosphate (ditetradecanoyl, n-C14:0) -> Phosphatidylglycerol (ditetradecanoyl, n-C14:0) + Phosphate | periplasm | - | - | -
Phosphatidylglycerol phosphate phosphatase (periplasm, n-C14:1) | H2O + Phosphatidylglycerophosphate (ditetradec-7-enoyl, n-C14:1) -> Phosphatidylglycerol (ditetradec-7-enoyl, n-C14:1) + Phosphate | periplasm | - | - | -
Phosphatidylglycerol phosphate phosphatase (periplasm, n-C16:0) | H2O + Phosphatidylglycerophosphate (dihexadecanoyl, n-C16:0) -> Phosphatidylglycerol (dihexadecanoyl, n-C16:0) + Phosphate | periplasm | 3.1.3.27 | - | -
Phospholipase A1 (phosphatidylglycerol, n-C16:0) (periplasm) | H2O + Phosphatidylglycerol (dihexadecanoyl, n-C16:0) -> 2-Acyl-sn-glycero-3-phosphoglycerol (n-C16:0) + H+ + Hexadecanoate (n-C16:0) | periplasm | - | BCAAOG_01872 | -
Phospholipase A2 (phosphatidylglycerol, n-C16:0) (periplasm) | H2O + Phosphatidylglycerol (dihexadecanoyl, n-C16:0) -> 1-Acyl-sn-glycero-3-phosphoglycerol (n-C16:0) + H+ + Hexadecanoate (n-C16:0) | periplasm | - | BCAAOG_01872 | -
Lysophospholipase L1 (2-acylglycerophosphoglycerol, n-C16:0) (periplasm) | 1-Acyl-sn-glycero-3-phosphoglycerol (n-C16:0) + H2O -> Glycerophosphoglycerol + H+ + Hexadecanoate (n-C16:0) | periplasm | - | BCAAOG_00326 | -
Phosphatidylglycerol phosphate phosphatase (periplasm, n-C16:1) | H2O + Phosphatidylglycerophosphate (dihexadec-9-enoyl, n-C16:1) -> Phosphatidylglycerol (dihexadec-9-enoyl, n-C16:1) + Phosphate | periplasm | 3.1.3.27 | - | -
Phosphatidylglycerol phosphate phosphatase (periplasm, n-C18:0) | H2O + Phosphatidylglycerophosphate (dioctadecanoyl, n-C18:0) -> Phosphatidylglycerol (dioctadecanoyl, n-C18:0) + Phosphate | periplasm | 3.1.3.27 | - | -
Phosphatidylglycerol phosphate phosphatase (periplasm, n-C18:1) | H2O + Phosphatidylglycerophosphate (dioctadec-11-enoyl, n-C18:1) -> Phosphatidylglycerol (dioctadec-11-enoyl, n-C18:1) + Phosphate | periplasm | 3.1.3.27 | - | -
Phospholipase A1 (phosphatidylglycerol, n-C18:1) (periplasm) | H2O + Phosphatidylglycerol (dioctadec-11-enoyl, n-C18:1) -> 2-Acyl-sn-glycero-3-phosphoglycerol (n-C18:1) + H+ + Octadecenoate (n-C18:1) | periplasm | - | BCAAOG_01872 | -
Phospholipase A2 (phosphatidylglycerol, n-C18:1) (periplasm) | H2O + Phosphatidylglycerol (dioctadec-11-enoyl, n-C18:1) -> 1-Acyl-sn-glycero-3-phosphoglycerol (n-C18:1) + H+ + Octadecenoate (n-C18:1) | periplasm | - | BCAAOG_01872 | -
Lysophospholipase L1  2 acylglycerophosphoglycerol  n C181   periplasm | 1-Acyl-sn-glycero-3-phosphoglycerol (n-C18:1) + H2O -> Glycerophosphoglycerol + H+ + Vaccenic acid | periplasm | - | BCAAOG_00326 | -
Lysophospholipase L1 (2-acylglycerophosphoglycerol, n-C18:1) (periplasm) | 1-Acyl-sn-glycero-3-phosphoglycerol (n-C18:1) + H2O -> Glycerophosphoglycerol + H+ + Octadecenoate (n-C18:1) | periplasm | - | BCAAOG_00326 | -
Phospholipase A1 (phosphatidylethanolamine, n-C12:0) (periplasm) | H2O + Phosphatidylethanolamine (didodecanoyl, n-C12:0) -> 2-Acyl-sn-glycero-3-phosphoethanolamine (n-C12:0) + Dodecanoate (n-C12:0) + H+ | periplasm | - | BCAAOG_01872 | -
Phospholipase A1 (phosphatidylethanolamine, n-C14:0) (periplasm) | H2O + Phosphatidylethanolamine (ditetradecanoyl, n-C14:0) -> 2-Acyl-sn-glycero-3-phosphoethanolamine (n-C14:0) + H+ + Tetradecanoate (n-C14:0) | periplasm | - | BCAAOG_01872 | -
Phospholipase A1 (phosphatidylethanolamine, n-C14:1) (periplasm) | H2O + Phosphatidylethanolamine (ditetradec-7-enoyl, n-C14:1) -> 2-Acyl-sn-glycero-3-phosphoethanolamine (n-C14:1) + H+ + Tetradecenoate (n-C14:1) | periplasm | - | BCAAOG_01872 | -
Phospholipase A1 (phosphatidylethanolamine, n-C16:0) (periplasm) | H2O + Phosphatidylethanolamine (dihexadecanoyl, n-C16:0) -> 2-Acyl-sn-glycero-3-phosphoethanolamine (n-C16:0) + H+ + Hexadecanoate (n-C16:0) | periplasm | 3.1.1.32 | BCAAOG_01872 | -
Phospholipase A1 (phosphatidylethanolamine, n-C16:1) (periplasm) | H2O + Phosphatidylethanolamine (dihexadec-9enoyl, n-C16:1) -> 2-Acyl-sn-glycero-3-phosphoethanolamine (n-C16:1) + H+ + Hexadecenoate (n-C16:1) | periplasm | - | BCAAOG_01872 | -
Phospholipase A1 (phosphatidylethanolamine, n-C18:0) (periplasm) | H2O + Phosphatidylethanolamine (dioctadecanoyl, n-C18:0) -> 2-Acyl-sn-glycero-3-phosphoethanolamine (n-C18:0) + H+ + Octadecanoate (n-C18:0) | periplasm | 3.1.1.32 | BCAAOG_01872 | -
Phospholipase A1 (phosphatidylethanolamine, n-C18:1) (periplasm) | H2O + Phosphatidylethanolamine (dioctadec-11-enoyl, n-C18:1) -> 2-Acyl-sn-glycero-3-phosphoethanolamine (n-C18:1) + H+ + Octadecenoate (n-C18:1) | periplasm | - | BCAAOG_01872 | -
Phospholipase A2 (phosphatidate, n-C16:0) (periplasm) | H2O + 1,2-dihexadecanoyl-sn-glycerol 3-phosphate -> 1-hexadecanoyl-sn-glycerol 3-phosphate + H+ + Hexadecanoate (n-C16:0) | periplasm | 3.1.1.4 | BCAAOG_01872 | -
Lysophospholipase L1 (2-acylglycerophosphotidate, n-C16:0) (periplasm) | 1-hexadecanoyl-sn-glycerol 3-phosphate + H2O -> Glycerol 3-phosphate + H+ + Hexadecanoate (n-C16:0) | periplasm | 3.1.1.5 | BCAAOG_00326 | -
Phospholipase A2 (phosphatidate, n-C18:1) (periplasm) | H2O + 1,2-dioctadec-11-enoyl-sn-glycerol 3-phosphate -> 1-octadec-11-enoyl-sn-glycerol 3-phosphate + H+ + Octadecenoate (n-C18:1) | periplasm | - | BCAAOG_01872 | -
Lysophospholipase L1 (2-acylglycerophosphotidate, n-C18:1) (periplasm) | 1-octadec-11-enoyl-sn-glycerol 3-phosphate + H2O -> Glycerol 3-phosphate + H+ + Octadecenoate (n-C18:1) | periplasm | - | BCAAOG_00326 | -
Phospholipase A2 (phosphatidylethanolamine, n-C16:0) (periplasm) | H2O + Phosphatidylethanolamine (dihexadecanoyl, n-C16:0) -> 1-Acyl-sn-glycero-3-phosphoethanolamine (n-C16:0) + H+ + Hexadecanoate (n-C16:0) | periplasm | - | BCAAOG_01872 | -
Lysophospholipase L1 (2-acylglycerophosphoethanolamine, n-C16:0) (periplasm) | 1-Acyl-sn-glycero-3-phosphoethanolamine (n-C16:0) + H2O -> Sn-Glycero-3-phosphoethanolamine + H+ + Hexadecanoate (n-C16:0) | periplasm | - | BCAAOG_00326 | -
Phospholipase A2 (phosphatidylethanolamine, n-C16:1) (periplasm) | H2O + Phosphatidylethanolamine (dihexadec-9enoyl, n-C16:1) -> 1-Acyl-sn-glycero-3-phosphoethanolamine (n-C16:1) + H+ + Hexadecenoate (n-C16:1) | periplasm | - | BCAAOG_01872 | -
Lysophospholipase L1 (2-acylglycerophosphoethanolamine, n-C16:1) (periplasm) | 1-Acyl-sn-glycero-3-phosphoethanolamine (n-C16:1) + H2O -> Sn-Glycero-3-phosphoethanolamine + H+ + Hexadecenoate (n-C16:1) | periplasm | - | BCAAOG_00326 | -
Phospholipase A2 (phosphatidylethanolamine, n-C18:1) (periplasm) | H2O + Phosphatidylethanolamine (dioctadec-11-enoyl, n-C18:1) -> 1-Acyl-sn-glycero-3-phosphoethanolamine (n-C18:1) + H+ + Octadecenoate (n-C18:1) | periplasm | - | BCAAOG_01872 | -
Lysophospholipase L1  2 acylglycerophosphoethanolamine  n C181   periplasm | 1-Acyl-sn-glycero-3-phosphoethanolamine (n-C18:1) + H2O -> Sn-Glycero-3-phosphoethanolamine + H+ + Vaccenic acid | periplasm | - | BCAAOG_00326 | -
Lysophospholipase L1 (2-acylglycerophosphoethanolamine, n-C18:1) (periplasm) | 1-Acyl-sn-glycero-3-phosphoethanolamine (n-C18:1) + H2O -> Sn-Glycero-3-phosphoethanolamine + H+ + Octadecenoate (n-C18:1) | periplasm | - | BCAAOG_00326 | -

Genes: BCAAOG_03579, BCAAOG_01554, BCAAOG_03319, BCAAOG_01563, BCAAOG_01385, BCAAOG_01986, BCAAOG_02415, BCAAOG_03599, BCAAOG_02513, BCAAOG_01759, BCAAOG_00626, BCAAOG_00804, BCAAOG_00326, BCAAOG_00643, BCAAOG_03578, BCAAOG_01872, BCAAOG_03609, BCAAOG_03608